# Cardiolipin Biosynthesis CL(i-13:0/i-17:0/a-25:0/i-13:0) (SMP0058603, PW059528)

Organism: Homo sapiens
Category: Disease

## Summary
Cardiolipin (CL) is an important component of the inner mitochondrial membrane where it constitutes about 20% of the total lipid composition. It is essential for the optimal function of numerous enzymes that are involved in mitochondrial energy metabolism. (Wikipedia) Cardiolipin biosynthesis occurs mainly in the mitochondria, but there also exists an alternative synthesis route for CDP-diacylglycerol that takes place in the endoplasmic reticulum. This second route may supplement this pathway. All membrane-localized enzymes are coloured dark green in the image. First, dihydroxyacetone phosphate (or glycerone phosphate) from glycolysis is used by the cytosolic enzyme glycerol-3-phosphate dehydrogenase [NAD(+)] to synthesize sn-glycerol 3-phosphate. Second, the mitochondrial outer membrane enzyme glycerol-3-phosphate acyltransferase esterifies an acyl-group to the sn-1 position of sn-glycerol 3-phosphate to form 1-acyl-sn-glycerol 3-phosphate (lysophosphatidic acid or LPA). Third, the enzyme 1-acyl-sn-glycerol-3-phosphate acyltransferase converts LPA into phosphatidic acid (PA or 1,2-diacyl-sn-glycerol 3-phosphate) by esterifying an acyl-group to the sn-2 position of the glycerol backbone. PA is then transferred to the inner mitochondrial membrane to continue cardiolipin synthesis. Fourth, magnesium-dependent phosphatidate cytidylyltransferase catalyzes the conversion of PA into CDP-diacylglycerol. Fifth, CDP-diacylglycerol--glycerol-3-phosphate 3-phosphatidyltransferase synthesizes phosphatidylglycerophosphate (PGP). Sixth, phosphatidylglycerophosphatase and protein-tyrosine phosphatase dephosphorylates PGP to form phosphatidylglycerol (PG). Last, cardiolipin synthase catalyzes the synthesis of cardiolipin by transferring a phosphatidyl group from a second CDP-diacylglycerol to PG. It requires a divalent metal cation cofactor. Newly synthesized cardiolipins undergo remodeling, a process carried out by the enzyme tafazzin. A mutated tafazzin gene disrupts this post-synthetic remodeling and causes Barth syndrome (BTHS), an X-linked human disease (PMID: 16973164). BTHS patients seem to lack acyl specificity and consequently, many potential cardiolipin species can exist (PMID: 16226238).

## Steps
1. NADH + Dihydroxyacetone phosphate + Hydrogen Ion => NAD + Glycerol 3-phosphate; catalyst: Glycerol-3-phosphate dehydrogenase [NAD(+)], cytoplasmic (GPD1)
2. Isotridecanoyl-CoA + Glycerol 3-phosphate => Coenzyme A + LPA(i-13:0/0:0); catalyst: Glycerol-3-phosphate acyltransferase 1, mitochondrial (GPAM)
3. LPA(i-13:0/0:0) + Isoheptadecanoyl-CoA => Coenzyme A + PA(i-13:0/i-17:0); catalyst: 1-acyl-sn-glycerol-3-phosphate acyltransferase epsilon (AGPAT5)
4. Cytidine triphosphate + PA(i-13:0/i-17:0) => CDP-DG(i-13:0/i-17:0) + Pyrophosphate; catalyst: Phosphatidate cytidylyltransferase 2 (CDS2); EC 2.7.7.41
5. CDP-DG(i-13:0/i-17:0) + Glycerol 3-phosphate => Cytidine monophosphate + PGP(i-13:0/i-17:0); catalyst: CDP-diacylglycerol--glycerol-3-phosphate 3-phosphatidyltransferase, mitochondrial (PGS1); EC 2.7.8.5
6. Water + PGP(i-13:0/i-17:0) => PG(i-13:0/i-17:0) + Phosphate; catalyst: Phosphatidylglycerophosphatase and protein-tyrosine phosphatase 1 (PTPMT1)
7. CDP-DG(a-25:0/i-13:0) + PG(i-13:0/i-17:0) => Cytidine monophosphate + CL(i-13:0/i-17:0/a-25:0/i-13:0); catalyst: Cardiolipin synthase (CRLS1)

## Linked pathways
Glycolysis via Dihydroxyacetone phosphate

## Proteins
Phosphatidate cytidylyltransferase 2 (CDS2, O95674); Cardiolipin synthase (CRLS1, Q9UJA2); CDP-diacylglycerol--glycerol-3-phosphate 3-phosphatidyltransferase, mitochondrial (PGS1, Q32NB8); Glycerol-3-phosphate acyltransferase 1, mitochondrial (GPAM, Q9HCL2); Glycerol-3-phosphate dehydrogenase [NAD(+)], cytoplasmic (GPD1, P21695); Phosphatidylglycerophosphatase and protein-tyrosine phosphatase 1 (PTPMT1, Q8WUK0); 1-acyl-sn-glycerol-3-phosphate acyltransferase epsilon (AGPAT5, Q9NUQ2)

## Metabolites
CDP-DG(a-25:0/i-13:0); CDP-DG(i-13:0/i-17:0); CL(i-13:0/i-17:0/a-25:0/i-13:0); Coenzyme A; Cytidine monophosphate; Cytidine triphosphate; Dihydroxyacetone phosphate; Glycerol 3-phosphate; Hydrogen Ion; Isoheptadecanoyl-CoA; Isotridecanoyl-CoA; LPA(i-13:0/0:0); NAD; NADH; PA(i-13:0/i-17:0); PG(i-13:0/i-17:0); PGP(i-13:0/i-17:0); Phosphate; Pyrophosphate; Water

## References
PMID 16678169, PMID 21173190, PMID 22409430, PMID 18238778, PMID 16460752, PMID 24549054, PMID 7772607, PMID 14702039, PMID 17974005